SRR22360846_bin.1 (ParkinsonLab/Chicken_microbiome): erythritol biosynthesis I
Organism: an organism or community that the file does not name
4 reactions and 1 gene.

reaction | equation | compartment | EC | gene rule | PMID
Ethanol:NADP+ oxidoreductase | NADP + Ethanol <-> H+ + NADPH + Acetaldehyde | cytosol | 1.1.1.2 | k141_73194_14867_13731 | -
Glycerol:NADP+ oxidoreductase | NADP + Glycerol <-> H+ + NADPH + D-Glyceraldehyde | cytosol | 1.1.1.2 | k141_73194_14867_13731 | -
indole-3-ethanol:NADP+ oxidoreductase | NADP + Tryptophol <-> H+ + NADPH + Indoleacetaldehyde | cytosol | 1.1.1.2 | k141_73194_14867_13731 | -
6-Hydroxyhexanoate:NADP+ oxidoreductase | NADP + 6-Hydroxyhexanoate <-> H+ + NADPH + 6-Oxohexanoate | cytosol | 1.1.1.2 | k141_73194_14867_13731 | -